De Novo Triacylglycerol Biosynthesis TG(8:0/i-18:0/i-15:0) (SMP0037711, PW038614)

Organism: Homo sapiens
Category: Metabolic

Summary:
A triglyceride (TG, triacylglycerol, TAG, or triacylglyceride) is an ester derived from glycerol and three fatty acids. Triglycerides are the main constituents of body fat in humans and other animals, as well as vegetable fat. They are also present in the blood to enable the bidirectional transference of adipose fat and blood glucose from the liver, and are a major component of human skin oils. (Wikipedia) De novo biosynthesis of triglycerides is also known as the phosphatidic acid pathway, and it is mainly associated with the liver and adipose tissue. All membrane-localized enzymes are coloured dark green in the image. First, dihydroxyacetone phosphate (or glycerone phosphate) from glycolysis is used by the cytosolic enzyme glycerol-3-phosphate dehydrogenase [NAD(+)] to synthesize sn-glycerol 3-phosphate. Second, the mitochondrial outer membrane enzyme glycerol-3-phosphate acyltransferase esterifies an acyl-group to the sn-1 position of sn-glycerol 3-phosphate to form 1-acyl-sn-glycerol 3-phosphate (lysophosphatidic acid or LPA). The next three steps are localized to the endoplasmic reticulum membrane. The enzyme 1-acyl-sn-glycerol-3-phosphate acyltransferase converts LPA into phosphatidic acid (1,2-diacyl-sn-glycerol 3-phosphate) by esterifying an acyl-group to the sn-2 position of the glycerol backbone. Next, magnesium-dependent phosphatidate phosphatase catalyzes the conversion of phosphatidic acid into diacylglycerol. Last, the enzyme diacylglycerol O-acyltransferase synthesizes triacylglycerol from diacylglycerol and a fatty acyl-CoA.

Reactions and transport:
1. NADH + Dihydroxyacetone phosphate + Hydrogen Ion => NAD + Glycerol 3-phosphate; enzyme: Glycerol-3-phosphate dehydrogenase [NAD(+)], cytoplasmic (GPD1)
2. Octanoyl-CoA + Glycerol 3-phosphate => Coenzyme A + LPA(8:0/0:0); enzyme: Glycerol-3-phosphate acyltransferase 1, mitochondrial (GPAM)
3. LPA(8:0/0:0) + Isooctadecanoyl-CoA => Coenzyme A + PA(8:0/i-18:0); enzyme: 1-acyl-sn-glycerol-3-phosphate acyltransferase alpha (AGPAT1)
4. Water + PA(8:0/i-18:0) => DG(8:0/i-18:0/0:0) + Phosphate; enzyme: Phosphatidate phosphatase LPIN1 (LPIN1)
5. Isopentadecanoyl-CoA + DG(8:0/i-18:0/0:0) => Coenzyme A + TG(8:0/i-18:0/i-15:0); enzyme: Diacylglycerol O-acyltransferase 1 (DGAT1)

Linked pathways:
Glycolysis via Dihydroxyacetone phosphate

Proteins:
Glycerol-3-phosphate acyltransferase 1, mitochondrial (GPAM, Q9HCL2); Glycerol-3-phosphate dehydrogenase [NAD(+)], cytoplasmic (GPD1, P21695); 1-acyl-sn-glycerol-3-phosphate acyltransferase alpha (AGPAT1, Q99943); Diacylglycerol O-acyltransferase 1 (DGAT1, O75907); Phosphatidate phosphatase LPIN1 (LPIN1, Q14693)

Metabolites:
Coenzyme A; DG(8:0/i-18:0/0:0); Dihydroxyacetone phosphate; Glycerol 3-phosphate; Hydrogen Ion; Isooctadecanoyl-CoA; Isopentadecanoyl-CoA; LPA(8:0/0:0); NAD; NADH; Octanoyl-CoA; PA(8:0/i-18:0); Phosphate; TG(8:0/i-18:0/i-15:0); Water

References:
PMID 18238778, PMID 21873652, PMID 16214399, PMID 8944226, PMID 24549054, PMID 7772607, PMID 14702039, PMID 17974005